One subsystem of SRR9220730.asm1 (Gibbons-Lab/2021_microbiome_course_data), a genome-scale metabolic model of an organism or community that the file does not name: 3 reactions and 2 genes.
The model file names no subsystems; reactions are grouped by the subsystem or pathway that their identifiers have in BiGG, VMH, KEGG or MetaCyc, so a group may be only a fragment of its pathway.

reaction | equation | compartment | EC | gene rule | PMID
L-aspartate oxidase | L-Aspartate + NAD+ → 2 H+ + Iminoaspartate + NADH | cytosol | 1.4.1.21 | k141_71_63 | -
L-aspartate oxidase | L-Aspartate + NADP+ → 2 H+ + Iminoaspartate + NADPH | cytosol | 1.4.1.21 | k141_71_63 | -
NAPRTase (rev) | H+ + Nicotinate + 5-Phospho-alpha-D-ribose 1-diphosphate ⇌ Nicotinate D-ribonucleotide + Diphosphate | cytosol | 2.4.2.11 | k141_25_142 | -

Subsystem: Nicotinate and nicotinamide metabolism